# Cardiolipin Biosynthesis CL(15:0/15:1(9Z)/15:1(9Z)/27:1(9Z)) (SMP0010776, PW011634)

Organism: Saccharomyces cerevisiae
Category: Metabolic

## Summary
The biosynthesis of cardiolipin (CL) begins in the endoplasmic reticulum. Glycerone phosphate interacts with an NADPH resulting in the release of NADP and glycerol 3-phosphate. Glycerol 3-phosphate reacts with glycerol-3-phosphate O-acyltransferase resulting in the release of 1-acyl-sn-glycerol 3-phosphate (lysophosphatidic acid or LysoPA). The resulting compound reacts with an acyl-CoA via lysophosphatidate acyltransferase, resulting in the release of a phosphatidic acid (PA or 1,2-diacyl-sn-glycerol 3-phosphate). Phosphatidic acid is transported to the mitochondrial outer membrane. Once in, it gets transported into the mitochondrial inner membrane. The phosphatidic acid reacts with cytidine triphosphate through a phosphatidate cytidyltransferase resulting in the release of a CDP-diacylglycerol (CDP-DG). The resulting compound reacts with a glycerol 3-phosphate through a CDP-diacylglycerol-glycerol-3-phosphate 3-phosphatidyltransferase resulting in the release of cytidine monophosphate and phosphatidylglycerophosphate (PGP). PGP reacts with phosphatidylglycerophosphatase GEP4 resulting in the release of phosphatidylglycerol (PG). PG reacts with a CDP-DG through a cardiolipin synthase resulting in the release of CL and cytidine monophosphate. Cardiolipin remodelling begins with the removal of an acyl chain to form 1-monolysocardiolipin (1-MLCL) via the lipase Cld1p. This is followed by the enzyme Taz1p transferring an acyl chain from a phospholipid (e.g. phosphatidylcholine) to reform cardiolipin.

## Reactions and transport
1. Hydrogen Ion + Glycerone phosphate + NADPH => NADP + Glycerol 3-phosphate
2. (2E)-Hexadecenoyl-CoA + Glycerol 3-phosphate => Coenzyme A + 1-palmitoylglycerol 3-phosphate; enzyme: Glycerol-3-phosphate O-acyltransferase (GPT2, SCT1)
3. Palmityl-CoA + 1-palmitoylglycerol 3-phosphate => Coenzyme A + PA(15:0/15:1(9Z)); enzyme: oleoyl-CoA: lysophosphatidate acyltransferase (LOA1, ALE1, TGL4, SLC1, TGL5)
4. Transport: PA(15:0/15:1(9Z)) [Mitochondrial Outer Membrane] => PA(15:0/15:1(9Z)) [Inner Membrane]; transporter: Ups1/Mdm35p heterodimer (UPS1, MDM35)
5. Transport: PA(15:0/15:1(9Z)) [Endoplasmic Reticulum] => PA(15:0/15:1(9Z)) [Mitochondrial Outer Membrane]; transporter: ERMES COMPLEX (MMM1, MDM12, MDM10, MDM34)
6. PA(15:0/15:1(9Z)) + Cytidine triphosphate + Hydrogen Ion => CDP-DG(15:0/15:1(9Z)) + Pyrophosphate; enzyme: Phosphatidate cytidylyltransferase (CDS1, TAM41); EC 2.7.7.41
7. CDP-DG(15:0/15:1(9Z)) + Glycerol 3-phosphate => PGP(15:0/15:1(9Z)) + Cytidine monophosphate + Hydrogen Ion; enzyme: CDP-diacylglycerol--glycerol-3-phosphate 3-phosphatidyltransferase (PGS1); EC 2.7.8.5
8. PGP(15:0/15:1(9Z)) + Water => PG(15:0/15:1(9Z)) + Phosphate; enzyme: Phosphatidylglycerophosphatase GEP4, mitochondrial (GEP4); EC 3.1.3.27
9. PG(15:0/15:1(9Z)) + CDP-DG(15:1(9Z)/27:1(9Z)) => Cytidine monophosphate + Hydrogen Ion + CL(15:0/15:1(9Z)/15:1(9Z)/27:1(9Z)); enzyme: Cardiolipin synthase (CMP-forming) (CRD1); EC 2.7.8.41
10. CL(15:0/15:1(9Z)/15:1(9Z)/27:1(9Z)) => CL(15:0/15:1(9Z)/15:1(9Z)/27:1(9Z)) (the change is not specified)
11. CL(15:0/15:1(9Z)/15:1(9Z)/27:1(9Z)) => 1-MLCL(0:0/15:0/15:1(9Z)/15:1(9Z)); enzyme: lipase Cldp1 (CENPK1137D_3078)
12. 1-MLCL(0:0/15:0/15:1(9Z)/15:1(9Z)) => 2-MLCL(15:0/15:1(9Z)/15:1(9Z)/0:0)
13. 2-MLCL(15:0/15:1(9Z)/15:1(9Z)/0:0) => 2-MLCL(15:0/15:1(9Z)/15:1(9Z)/0:0) (the change is not specified)
14. 2-MLCL(15:0/15:1(9Z)/15:1(9Z)/0:0) => CL(15:0/15:1(9Z)/15:1(9Z)/27:1(9Z)); enzyme: transacylase Taz1p (CENPK1137D_1833)

## Proteins
Glycerol-3-phosphate O-acyltransferase 2 (GPT2, P36148); Glycerol-3-phosphate O-acyltransferase 1 (SCT1, P32784); acyl-CoA:lyso-phospholipid acyltransferase (ALE1, Q08548); Probable 1-acyl-sn-glycerol-3-phosphate acyltransferase (SLC1, P33333); Lipase 4 (TGL4, P36165); Lysophosphatidic acid:oleoyl-CoA acyltransferase 1 (LOA1, Q06508); Lipase 5 (TGL5, Q12043); CDP-diacylglycerol--glycerol-3-phosphate 3-phosphatidyltransferase (PGS1, P25578); Phosphatidate cytidylyltransferase, mitochondrial (TAM41, P53230); Phosphatidylglycerophosphatase GEP4, mitochondrial (GEP4, P38812); Protein UPS1, mitochondrial (UPS1, Q05776); Mitochondrial distribution and morphology protein 34 (MDM34, P53083); Phosphatidate cytidylyltransferase (CDS1, P38221); Mitochondrial distribution and morphology protein 35 (MDM35, O60200); Maintenance of mitochondrial morphology protein 1 (MMM1, P41800); Mitochondrial distribution and morphology protein 10 (MDM10, P18409); Mitochondrial distribution and morphology protein 12 (MDM12, Q92328); Cardiolipin synthase (CMP-forming) (CRD1, Q07560); lipase Cldp1 (CENPK1137D_3078, N1P9W4); transacylase Taz1p (CENPK1137D_1833, N1NWI7)

## Metabolites
(2E)-Hexadecenoyl-CoA; 1-MLCL(0:0/15:0/15:1(9Z)/15:1(9Z)); 1-palmitoylglycerol 3-phosphate; 2-MLCL(15:0/15:1(9Z)/15:1(9Z)/0:0); CDP-DG(15:0/15:1(9Z)); CDP-DG(15:1(9Z)/27:1(9Z)); CL(15:0/15:1(9Z)/15:1(9Z)/27:1(9Z)); Coenzyme A; Cytidine monophosphate; Cytidine triphosphate; Glycerol 3-phosphate; Glycerone phosphate; Hydrogen Ion; NADP; NADPH; PA(15:0/15:1(9Z)); PG(15:0/15:1(9Z)); PGP(15:0/15:1(9Z)); Palmityl-CoA; Phosphate; Pyrophosphate; Water